SRR22360819_bin.20 (ParkinsonLab/Chicken_microbiome): glycogen biosynthesis I (from ADP-D-Glucose)
Organism: an organism or community that the file does not name
3 reactions and 2 genes.

1. ATP:alpha-D-glucose-1-phosphate adenylyltransferase, EC 2.7.7.27
   ATP + Glucose-1-phosphate ⇌ PPi + ADPglucose  (cytosol)
   Genes: k141_9143_2125_3255

2. glycogen synthase (ADPGlc), EC 2.4.1.21
   ADPglucose + glycogen(n-1) → ADP + Glycogen  (cytosol)
   Genes: k141_81554_3314_2223

3. rxn90051_c0, EC 2.4.1.21
   H2O + 4 ATP + 4 Glucose-1-phosphate → 4 PPi + 4 ADP + glycogen(n-1)  (cytosol)
   Genes: k141_81554_3314_2223

Genes: k141_9143_2125_3255, k141_81554_3314_2223